One subsystem of HOT1A3_Union_gapfill_model_SEED_model (wosnat/HOT1A3-model), a genome-scale metabolic model of an organism or community that the file does not name: 20 reactions and 23 genes.
The model file names no subsystems; reactions are grouped by the subsystem or pathway that their identifiers have in BiGG, VMH, KEGG or MetaCyc, so a group may be only a fragment of its pathway.

1. phosphoenolpyruvate D arabinose 5 phosphate C 1 carboxyvinyltransferase phosphate hydrolysing 2 carboxy 2 oxoethyl forming, EC 2.5.1.55, 4.1.2.16
   H2O + Phosphoenolpyruvate + D-Arabinose5-phosphate -> Phosphate + 3-Deoxy-D-manno-octulosonate8-phosphate  (cytosol_0)
   Genes: ACZ81_RS07350

2. 3-Deoxy-D-manno-octulosonate-8-phosphate 8-phosphohydrolase, EC 3.1.3.45
   H2O + 3-Deoxy-D-manno-octulosonate8-phosphate -> Phosphate + KDO  (cytosol_0)
   Genes: ACZ81_RS03750

3. CTP:3-deoxy-D-manno-octulosonate cytidylyltransferase, EC 2.7.7.38
   CTP + KDO -> PPi + H+ + CMP-KDO  (cytosol_0)
   Genes: ACZ81_RS09705 or ACZ81_RS04855

4. CMP 3 deoxy D manno oct 2 ulosonate KDO lipid IVA 3 deoxy D manno oct 2 ulosonate transferase, EC 2.4.99.13
   CMP-KDO + KDO-lipid IV(A) <-> CMP + H+ + kdo2-lipid iva  (cytosol_0)
   Genes: ACZ81_RS01715

5. Endotoxin Synthesis (lauroyl transferase), EC 2.3.1.-, 2.3.1.241
   kdo2-lipid iva + Dodecanoyl-ACP -> Lauroyl-KDO2-lipid IV(A) + ACP  (cytosol_0)
   Genes: ACZ81_RS04785 or ACZ81_RS13925 or ACZ81_RS13790 or ACZ81_RS05590 or ACZ81_RS10455 or ACZ81_RS05380

6. Endotoxin Synthesis (myristoyl transferase), EC 2.3.1.-
   Lauroyl-KDO2-lipid IV(A) + Myristoyl-ACP -> kdo2-lipid a + ACP  (cytosol_0)
   Genes: ACZ81_RS13925 or ACZ81_RS04785 or ACZ81_RS05380 or ACZ81_RS10455 or ACZ81_RS05590 or ACZ81_RS13790

7. CMP 3 deoxy D manno oct 2 ulosonate lipid IVA 3 deoxy D manno oct 2 ulosonate transferase, EC 2.4.99.12
   CMP-KDO + Lipid IV(A) <-> CMP + H+ + KDO-lipid IV(A)  (cytosol_0)
   Genes: ACZ81_RS01715

8. ATP KDO lipid IVA 3 deoxy alpha D manno oct 2 ulopyranose 4 phosphotransferase, EC 2.7.1.166
   ATP + KDO-lipid IV(A) -> ADP + H+ + 4-O-Phospho-alpha-Kdo-(2->6)-lipid IVA  (cytosol_0)
   Genes: ACZ81_RS00290

9. D glycero beta D manno heptose 7 phosphate aldose ketose isomerase, EC 5.3.1.28
   Sedoheptulose7-phosphate <-> D-Glycero-D-manno-heptose7-phosphate  (cytosol_0)
   Genes: ACZ81_RS15235

10. ATP D glycero beta D manno heptose 7 phosphate 1 phosphotransferase, EC 2.7.1.167
   D-Glycero-D-manno-heptose7-phosphate + ATP -> ADP + D-Glycero-D-manno-heptose1-7-bisphosphate + H+  (cytosol_0)
   Genes: unknown gene

11. D glycero beta D manno heptose 1 7 bisphosphate 7 phosphohydrolase, EC 3.1.3.82
   D-Glycero-D-manno-heptose1-7-bisphosphate + H2O -> D-Glycero-D-manno-heptose1-phosphate + Phosphate  (cytosol_0)
   Genes: unknown gene

12. ATP D glycero beta D manno heptose 1 phosphate adenylyltransferase, EC 2.7.7.70
   ATP + D-Glycero-D-manno-heptose1-phosphate -> PPi + ADP-D-glycero-D-manno-heptose  (cytosol_0)
   Genes: ACZ81_RS00970

13. ADP-D-glycero-D-manno-heptose 6-epimerase, EC 5.1.3.20
   ADP-D-glycero-D-manno-heptose -> ADP-L-glycero-D-manno-heptose  (cytosol_0)
   Genes: unknown gene

14. 3 Hydroxytetradecanoly acyl carrier protein UDP N acetyl glucosamine 3 O 3 hydroxytetradecanoyltransferase, EC 2.3.1.129
   UDP-N-acetylglucosamine + H+ + HMA -> UDP-3-O-(beta-hydroxymyristoyl)-N-acetylglucosamine + ACP  (cytosol_0)
   Genes: ACZ81_RS08570 or ACZ81_RS04885 or ACZ81_RS05120

15. UDP 3 O 3R 3 hydroxymyristoyl N acetylglucosamine amidohydrolase, EC 3.5.1.108
   H2O + UDP-3-O-(beta-hydroxymyristoyl)-N-acetylglucosamine <-> Acetate + UDP-3-O-(beta-hydroxymyristoyl)-D-glucosamine  (cytosol_0)
   Genes: ACZ81_RS14735

16. 3R 3 hydroxymyristoyl acyl carrier protein UDP 3 O 3R 3 hydroxymyristoyl alpha D glucosamine N acetyltransferase, EC 2.3.1.191
   UDP-3-O-(beta-hydroxymyristoyl)-D-glucosamine + HMA -> UDP-2,3-bis(3-hydroxytetradecanoyl)glucosamine + ACP  (cytosol_0)
   Genes: ACZ81_RS13055

17. UDP 2 3 bis3 hydroxytetradecanoylglucosamine 2 3 bis 3 hydroxytetradecanoyl alpha D glucosaminyl 1 phosphate 2 3 bis3 hydroxytetradecanoyl glucosaminyltransferase, EC 2.4.1.182
   UDP-2,3-bis(3-hydroxytetradecanoyl)glucosamine + Lipid X <-> UDP + Lipid A disaccharide  (cytosol_0)
   Genes: ACZ81_RS04890

18. ATP 2 3 2 3 tetrakis3 hydroxytetradecanoyl D glucosaminyl beta D 1 6 glucosaminyl alpha phosphate 4 O phosphotransferase, EC 2.7.1.130
   ATP + Lipid A disaccharide -> ADP + H+ + Lipid IV(A)  (cytosol_0)
   Genes: ACZ81_RS09695

19. UDP 2 3 bis3R 3 hydroxymyristoyl alpha D glucosamine 2 3 bis3R 3 hydroxymyristoyl beta D glucosaminyl 1 phosphate phosphohydrolase, EC 3.6.1.54
   H2O + UDP-2,3-bis(3-hydroxytetradecanoyl)glucosamine -> 2 H+ + UMP + Lipid X  (cytosol_0)
   Genes: ACZ81_RS12180 or ACZ81_RS13300

20. D-glycero-alpha-D-manno-heptose 7-phosphate aldose-ketose-isomerase, EC 5.3.1.28
   Sedoheptulose7-phosphate <-> (5R)-5-[(1R)-1-hydroxy-2-(phosphonatooxy)ethyl]-alpha-D-lyxopyranose  (cytosol_0)
   Genes: ACZ81_RS15235

Genes: ACZ81_RS09695, ACZ81_RS07350, ACZ81_RS03750, ACZ81_RS04890, ACZ81_RS13925, ACZ81_RS04785, ACZ81_RS05380, ACZ81_RS10455, ACZ81_RS05590, ACZ81_RS13790, ACZ81_RS00970, ACZ81_RS13055, ACZ81_RS15235, ACZ81_RS14735, ACZ81_RS09705, ACZ81_RS04855, ACZ81_RS01715, ACZ81_RS08570, ACZ81_RS04885, ACZ81_RS05120, ACZ81_RS12180, ACZ81_RS13300, ACZ81_RS00290

Subsystem: Lipopolysaccharide biosynthesis